A KEGG organism pathway
Organism: Algibacter luteus (Prokaryotes > Bacteria > Bacteroidota > Algibacter)
Projected from a reference pathway through KEGG orthologs, so not all of it need apply to this organism.
Only part of this genome's gene assignments is listed here. (part 5 of 6)

Further reactions:
2-Oxoglutarate <=> L-Glutamate. 2 L-Glutamate + NADP+ <=> L-Glutamine + 2-Oxoglutarate + NADPH + H+ (R00114, EC 1.4.1.13). Catalysed by glutamate synthase (NADPH) large chain: gltB; glutamate synthase (NADPH) small chain: O5O44_00570.
L-Glutamate <=> (S)-1-Pyrroline-5-carboxylate. (S)-1-Pyrroline-5-carboxylate + NAD+ + 2 H2O <=> L-Glutamate + NADH + H+ (R00707, EC 1.2.1.88). Catalysed by 1-pyrroline-5-carboxylate dehydrogenase: pruA.
(4R)-4-Hydroxy-2-oxoglutarate <=> L-erythro-4-Hydroxyglutamate. L-erythro-4-Hydroxyglutamate + 2-Oxoglutarate <=> (4R)-4-Hydroxy-2-oxoglutarate + L-Glutamate (R05052, EC 2.6.1.1). Catalysed by aspartate aminotransferase: O5O44_13080, O5O44_13395.
L-erythro-4-Hydroxyglutamate <=> L-1-Pyrroline-3-hydroxy-5-carboxylate. L-1-Pyrroline-3-hydroxy-5-carboxylate + NAD+ + 2 H2O <=> L-erythro-4-Hydroxyglutamate + NADH + H+ (R04444, EC 1.2.1.88). Catalysed by 1-pyrroline-5-carboxylate dehydrogenase: pruA.
L-erythro-4-Hydroxyglutamate <=> L-1-Pyrroline-3-hydroxy-5-carboxylate. L-1-Pyrroline-3-hydroxy-5-carboxylate + NADP+ + 2 H2O <=> L-erythro-4-Hydroxyglutamate + NADPH + H+ (R04445, EC 1.2.1.88). Catalysed by 1-pyrroline-5-carboxylate dehydrogenase: pruA.
L-erythro-4-Hydroxyglutamate <=> L-4-Hydroxyglutamate semialdehyde. L-erythro-4-Hydroxyglutamate + NADH + H+ <=> L-4-Hydroxyglutamate semialdehyde + NAD+ + H2O (R05051, EC 1.2.1.88). Catalysed by 1-pyrroline-5-carboxylate dehydrogenase: pruA.
Glycolaldehyde <=> Glycolate. Glycolaldehyde + NAD+ + H2O <=> Glycolate + NADH + H+ (R01333, EC 1.2.1.21). Catalysed by lactaldehyde dehydrogenase / glycolaldehyde dehydrogenase: aldA (O5O44_05190).
Glycine <=> L-2-Amino-3-oxobutanoic acid. Acetyl-CoA + Glycine <=> CoA + L-2-Amino-3-oxobutanoic acid (R00371, EC 2.3.1.29). Catalysed by glycine C-acetyltransferase: kbl (O5O44_00970), O5O44_09880.
Glycine <=> L-Threonine. L-Threonine <=> Glycine + Acetaldehyde (R00751, EC 4.1.2.48). Catalysed by threonine aldolase: O5O44_09910.
Acetate <=> Acetyl adenylate. ATP + Acetate <=> Diphosphate + Acetyl adenylate (R00316, EC 6.2.1.1). Catalysed by acetyl-CoA synthetase: acs, O5O44_11715.
Acetyl adenylate <=> Acetyl-CoA. Acetyl adenylate + CoA <=> AMP + Acetyl-CoA (R00236, EC 6.2.1.1). Catalysed by acetyl-CoA synthetase: acs, O5O44_11715.
Acetaldehyde <=> Acetate. Acetaldehyde + NAD+ + H2O <=> Acetate + NADH + H+ (R00710, EC 1.2.1.3). Catalysed by aldehyde dehydrogenase (NAD+): O5O44_10590.
alpha-D-Ribose 1,2-cyclic phosphate 5-phosphate <=> D-Ribose 1,5-bisphosphate. alpha-D-Ribose 1,2-cyclic phosphate 5-phosphate + H2O <=> D-Ribose 1,5-bisphosphate (R10205, EC 3.1.4.55). Catalysed by phosphoribosyl 1,2-cyclic phosphate phosphodiesterase: O5O44_09805.
Methylglyoxal <=> Pyruvate. Methylglyoxal + NAD+ + H2O <=> Pyruvate + NADH + H+ (R00203, EC 1.2.1.22). Catalysed by lactaldehyde dehydrogenase / glycolaldehyde dehydrogenase: aldA.
Pyruvate <=> Acetyl-CoA. Pyruvate + CoA + NAD+ <=> Acetyl-CoA + CO2 + NADH + H+ (R00209, EC 1.2.1.104). Catalysed by pyruvate dehydrogenase E1 component subunit alpha: pdhA (O5O44_03855); pyruvate dehydrogenase E1 component subunit beta: O5O44_15925; dihydrolipoyl dehydrogenase: lpdA; pyruvate dehydrogenase E2 component (dihydrolipoyllysine-residue acetyltransferase): O5O44_03860.
Pyruvate <=> Acetyl-CoA. Acetyl-CoA + Formate <=> CoA + Pyruvate (R00212, EC 2.3.1.54). Catalysed by formate C-acetyltransferase: pflB (O5O44_05585).
Pyruvate <=> (R)-Lactate. (R)-Lactate + NAD+ <=> Pyruvate + NADH + H+ (R00704, EC 1.1.1.28). Catalysed by D-lactate dehydrogenase: O5O44_14640.
Pyruvate <=> L-Cysteine. L-Cysteine + H2O <=> Hydrogen sulfide + Pyruvate + Ammonia (R00782, EC 4.4.1.13). Catalysed by cysteine-S-conjugate beta-lyase: O5O44_02280.
L-Cystine <=> Thiocysteine. L-Cystine + H2O <=> Pyruvate + Ammonia + Thiocysteine (R02408, EC 4.4.1.13). Catalysed by cysteine-S-conjugate beta-lyase: O5O44_02280.
L-Cysteate <=> 3-Sulfopyruvate. L-Cysteate + 2-Oxoglutarate <=> 3-Sulfopyruvate + L-Glutamate (R02433, EC 2.6.1.1). Catalysed by aspartate aminotransferase: O5O44_13080, O5O44_13395.
D-Alanine <=> D-Alanyl-D-alanine. ATP + 2 D-Alanine <=> ADP + Orthophosphate + D-Alanyl-D-alanine (R01150, EC 6.3.2.4). Catalysed by D-alanine-D-alanine ligase: O5O44_12980.
Pyruvate <=> Mercaptopyruvate. Mercaptopyruvate + Thioredoxin <=> Hydrogen sulfide + Pyruvate + Thioredoxin disulfide (R03105, EC 2.8.1.2). Catalysed by thiosulfate/3-mercaptopyruvate sulfurtransferase: O5O44_01335, O5O44_10230.
D-Cysteine <=> Pyruvate. D-Cysteine + H2O <=> Hydrogen sulfide + Ammonia + Pyruvate (R01874, EC 4.4.1.15). Catalysed by D-cysteine desulfhydrase: O5O44_14175.
3-Sulfinylpyruvate <=> 3-Sulfino-L-alanine. 3-Sulfino-L-alanine + 2-Oxoglutarate <=> 3-Sulfinylpyruvate + L-Glutamate (R02619, EC 2.6.1.1). Catalysed by aspartate aminotransferase: O5O44_13080, O5O44_13395.
L-Cysteine + [Enzyme]-cysteine <=> [Enzyme]-S-sulfanylcysteine. [Enzyme]-cysteine + L-Cysteine <=> [Enzyme]-S-sulfanylcysteine + L-Alanine (R07460, EC 2.8.1.7). Catalysed by cysteine desulfurase: O5O44_11380.
Mercaptopyruvate <=> L-Cysteine. L-Cysteine + 2-Oxoglutarate <=> Mercaptopyruvate + Glutamate (R00896, EC 2.6.1.1). Catalysed by aspartate aminotransferase: O5O44_13080, O5O44_13395.
Oxaloacetate <=> Phosphoenolpyruvate. Diphosphate + Oxaloacetate <=> Orthophosphate + Phosphoenolpyruvate + CO2 (R00346, EC 4.1.1.38). Catalysed by phosphoenolpyruvate carboxykinase (diphosphate): O5O44_03200.
Phosphoenolpyruvate <=> Pyruvate. Nucleoside triphosphate + Pyruvate <=> NDP + Phosphoenolpyruvate (R02320, EC 2.7.1.40). Catalysed by pyruvate kinase: pyk.
Oxaloacetate <=> L-Aspartate. L-Aspartate + H2O + Oxygen <=> Oxaloacetate + Ammonia + Hydrogen peroxide (R00357, EC 1.4.3.16). Catalysed by L-aspartate oxidase: nadB.
2-Oxoglutarate <=> Succinyl-CoA. 2-Oxoglutarate + CoA + NAD+ <=> Succinyl-CoA + CO2 + NADH + H+ (R08549, EC 1.2.1.105). Catalysed by 2-oxoglutarate dehydrogenase E1 component: O5O44_00260; dihydrolipoyl dehydrogenase: lpdA; 2-oxoglutarate dehydrogenase E2 component (dihydrolipoamide succinyltransferase): odhB, O5O44_12425.
D-Glutamate <=> D-Glutamine. D-Glutamine + H2O <=> D-Glutamate + Ammonia (R01579, EC 3.5.1.2). Catalysed by glutaminase: O5O44_09110.
2-Hydroxy-2,4-pentadienoate <=> 2-Hydroxy-6-oxonona-2,4-diene-1,9-dioate. 2-Hydroxy-2,4-pentadienoate + Succinate <=> 2-Hydroxy-6-oxonona-2,4-diene-1,9-dioate + H2O (R02603, EC 3.7.1.14). Catalysed by 2-hydroxy-6-oxonona-2,4-dienedioate hydrolase: O5O44_13595.
(S)-Methylmalonate semialdehyde <=> Methylmalonate. (S)-Methylmalonate semialdehyde + NAD+ + H2O <=> Methylmalonate + NADH + H+ (R03869, EC 1.2.1.3). Catalysed by aldehyde dehydrogenase (NAD+): O5O44_10590.
D-Phenylalanine <=> Phenylpyruvate. D-Phenylalanine + H2O + Quinone <=> Phenylpyruvate + Ammonia + Hydroquinone (R01374, EC 1.4.5.1). Catalysed by D-amino-acid dehydrogenase: O5O44_03445.
Phenylpyruvate <=> 2-Hydroxyphenylacetate. Phenylpyruvate + Oxygen <=> 2-Hydroxyphenylacetate + CO2 (R01372, EC 1.13.11.27). Catalysed by 4-hydroxyphenylpyruvate dioxygenase: hppD.
L-Phenylalanine <=> 2-Phenylacetamide. L-Phenylalanine + Oxygen <=> 2-Phenylacetamide + CO2 (R00698, EC 1.11.1.21). Catalysed by catalase-peroxidase: katG (O5O44_10660).
L-Phenylalanine <=> L-Tyrosine. Tetrahydrobiopterin + L-Phenylalanine + Oxygen <=> Dihydrobiopterin + L-Tyrosine + H2O (R01795, EC 1.14.16.1). Catalysed by phenylalanine-4-hydroxylase: O5O44_13955.
Mandelonitrile <=> Prunasin. Prunasin + H2O <=> Mandelonitrile + D-Glucose (R02558, EC 3.2.1.21). Catalysed by beta-glucosidase: O5O44_04855, O5O44_05010, O5O44_05020, bglX (O5O44_11210).
Prunasin <=> Amygdalin. Prunasin + D-Glucose <=> Amygdalin + H2O (R02985, EC 3.2.1.21). Catalysed by beta-glucosidase: O5O44_04855, O5O44_05010, O5O44_05020, bglX.
Isoquercitrin <=> Rutin. Rutin + H2O <=> Isoquercitrin + beta-L-Rhamnose (R13063, EC 3.2.1.40). Catalysed by alpha-L-rhamnosidase: O5O44_04905, O5O44_04950, O5O44_05085, O5O44_05090.
Quercetin <=> Isoquercitrin. Isoquercitrin + H2O <=> Quercetin + beta-D-Glucose (R13065, EC 3.2.1.21). Catalysed by beta-glucosidase: O5O44_04855, O5O44_05010, O5O44_05020, bglX.
4-Coumaryl alcohol <=> p-Hydroxyphenyl lignin (R04007, EC 1.11.1.21). Catalysed by catalase-peroxidase: katG.
Coniferyl alcohol <=> Guaiacyl lignin (R02596, EC 1.11.1.21). Catalysed by catalase-peroxidase: katG.
Sinapyl alcohol <=> Syringyl lignin (R03919, EC 1.11.1.21). Catalysed by catalase-peroxidase: katG.
Itaconate <=> Itaconyl-CoA. ATP + Itaconate + CoA <=> ADP + Orthophosphate + Itaconyl-CoA (R02404, EC 6.2.1.5). Catalysed by succinyl-CoA synthetase alpha subunit: sucD; succinyl-CoA synthetase beta subunit: sucC.
2-Aminomuconate <=> gamma-Oxalocrotonate. 2-Aminomuconate + H2O <=> gamma-Oxalocrotonate + Ammonia (R03887, EC 3.5.99.5). Catalysed by 2-aminomuconate deaminase: O5O44_13180.
D-Fructose 6-phosphate <=> D-Fructose 1,6-bisphosphate. Diphosphate + D-Fructose 6-phosphate <=> Orthophosphate + D-Fructose 1,6-bisphosphate (R00764, EC 2.7.1.90). Catalysed by ATP-dependent phosphofructokinase / diphosphate-dependent phosphofructokinase: O5O44_14055.
GTP <=> Guanosine 3'-diphosphate 5'-triphosphate. ATP + GTP <=> AMP + Guanosine 3'-diphosphate 5'-triphosphate (R00429, EC 2.7.6.5). Catalysed by GTP diphosphokinase / guanosine-3',5'-bis(diphosphate) 3'-diphosphatase: O5O44_07165.
Guanosine 3'-diphosphate 5'-triphosphate <=> Guanosine 3',5'-bis(diphosphate). Guanosine 3'-diphosphate 5'-triphosphate + H2O <=> Guanosine 3',5'-bis(diphosphate) + Orthophosphate (R03409, EC 3.6.1.11, 3.6.1.40). Catalysed by exopolyphosphatase / guanosine-5'-triphosphate,3'-diphosphate pyrophosphatase: O5O44_08975.
Guanosine 3',5'-bis(diphosphate) <=> GDP. Guanosine 3',5'-bis(diphosphate) + H2O <=> GDP + Diphosphate (R00336, EC 3.1.7.2). Catalysed by GTP diphosphokinase / guanosine-3',5'-bis(diphosphate) 3'-diphosphatase: O5O44_07165.
GDP <=> GTP. GTP + Pyruvate <=> GDP + Phosphoenolpyruvate (R00430, EC 2.7.1.40). Catalysed by pyruvate kinase: pyk.
GTP <=> 3',5'-Cyclic GMP. GTP <=> 3',5'-Cyclic GMP + Diphosphate (R00434, EC 4.6.1.1). Catalysed by adenylate cyclase: O5O44_06740.
Xanthosine 5'-phosphate <=> Xanthosine. Xanthosine 5'-phosphate + H2O <=> Xanthosine + Orthophosphate (R02719, EC 3.1.3.5). Catalysed by 5'-nucleotidase: O5O44_07775; 5'/3'-nucleotidase: surE.
Xanthosine <=> Xanthine. Xanthosine + Orthophosphate <=> Xanthine + alpha-D-Ribose 1-phosphate (R02297, EC 2.4.2.1). Catalysed by purine-nucleoside phosphorylase: O5O44_03750; purine-nucleoside phosphorylase: deoD; purine/pyrimidine-nucleoside phosphorylase: O5O44_00435.
dGTP <=> dGMP. dGTP + H2O <=> dGMP + Diphosphate (R01855, EC 3.6.1.-). Catalysed by XTP/dITP diphosphohydrolase: O5O44_07170.
dGTP <=> Deoxyguanosine. dGTP + H2O <=> Deoxyguanosine + Triphosphate (R01856, EC 3.1.5.1). Catalysed by dGTPase: O5O44_00400.
Deoxyguanosine <=> dGMP. dGMP + H2O <=> Deoxyguanosine + Orthophosphate (R01968, EC 3.1.3.5). Catalysed by 5'-nucleotidase: O5O44_07775; 5'/3'-nucleotidase: surE.
Deoxyguanosine <=> Guanine. Deoxyguanosine + Orthophosphate <=> Guanine + 2-Deoxy-D-ribose 1-phosphate (R01969, EC 2.4.2.1). Catalysed by purine-nucleoside phosphorylase: O5O44_03750; purine-nucleoside phosphorylase: deoD.
Dihydrofolate <=> Folate. Dihydrofolate + NAD+ <=> Folate + NADH + H+ (R02235, EC 1.5.1.3). Catalysed by dihydrofolate reductase: O5O44_15960.
Folate <=> Tetrahydrofolate. Tetrahydrofolate + 2 NAD+ <=> Folate + 2 NADH + 2 H+ (R00937, EC 1.5.1.3). Catalysed by dihydrofolate reductase: O5O44_15960.
Tetrahydrofolate <=> 10-Formyltetrahydrofolate. 10-Formyltetrahydrofolate + H2O <=> Formate + Tetrahydrofolate (R00944, EC 3.5.1.10). Catalysed by formyltetrahydrofolate deformylase: purU (O5O44_06305).
Folinic acid <=> 5,10-Methenyltetrahydrofolate. ATP + Folinic acid + H+ <=> ADP + Orthophosphate + 5,10-Methenyltetrahydrofolate (R02301, EC 6.3.3.2). Catalysed by 5-formyltetrahydrofolate cyclo-ligase: O5O44_02480.
Tetrahydrofolate <=> 10-Formyltetrahydrofolate. L-Methionyl-tRNA + 10-Formyltetrahydrofolate <=> Tetrahydrofolate + N-Formylmethionyl-tRNA (R03940, EC 2.1.2.9). Catalysed by methionyl-tRNA formyltransferase: fmt (O5O44_07580).
Tetrahydrofolate <=> 5,10-Methenyltetrahydrofolate. 5'-Phosphoribosylglycinamide + 5,10-Methenyltetrahydrofolate + H2O <=> 5'-Phosphoribosyl-N-formylglycinamide + Tetrahydrofolate (R04326, EC 2.1.2.2). Catalysed by phosphoribosylglycinamide formyltransferase 1: O5O44_00910.
Folate <=> Tetrahydrofolate. Tetrahydrofolate + 2 NADP+ <=> Folate + 2 NADPH + 2 H+ (R00940, EC 1.5.1.3). Catalysed by dihydrofolate reductase: O5O44_15960.
Dihydrofolate <=> Folate. Dihydrofolate + NADP+ <=> Folate + NADPH + H+ (R02236, EC 1.5.1.3). Catalysed by dihydrofolate reductase: O5O44_15960.
L-Methionine <=> Methanethiol. O-Acetyl-L-homoserine + Methanethiol <=> L-Methionine + Acetate (R00651, EC 2.5.1.49). Catalysed by O-acetylhomoserine (thiol)-lyase: O5O44_15740.
Thiosulfate <=> Sulfite. Thiosulfate + Cyanide ion <=> Sulfite + Thiocyanate (R01931, EC 2.8.1.1). Catalysed by thiosulfate/3-mercaptopyruvate sulfurtransferase: O5O44_01335, O5O44_10230; thiosulfate sulfurtransferase: O5O44_13965.
Adenosine <=> Adenine. Adenosine + Orthophosphate <=> Adenine + alpha-D-Ribose 1-phosphate (R01561, EC 2.4.2.1). Catalysed by purine-nucleoside phosphorylase: O5O44_03750; purine-nucleoside phosphorylase: deoD; purine/pyrimidine-nucleoside phosphorylase: O5O44_00435.
ATP <=> 3',5'-Cyclic AMP. ATP <=> 3',5'-Cyclic AMP + Diphosphate (R00089, EC 4.6.1.1). Catalysed by adenylate cyclase: O5O44_06740.
dATP <=> dADP. dATP + Pyruvate <=> dADP + Phosphoenolpyruvate (R01138, EC 2.7.1.40). Catalysed by pyruvate kinase: pyk.
dADP <=> dAMP. ATP + dAMP <=> ADP + dADP (R01547, EC 2.7.4.3). Catalysed by adenylate kinase: O5O44_03975.
dAMP <=> Deoxyadenosine. dAMP + H2O <=> Deoxyadenosine + Orthophosphate (R02088, EC 3.1.3.5). Catalysed by 5'-nucleotidase: O5O44_07775; 5'/3'-nucleotidase: surE.
Deoxyadenosine <=> Adenine. Deoxyadenosine + Orthophosphate <=> Adenine + 2-Deoxy-D-ribose 1-phosphate (R02557, EC 2.4.2.1). Catalysed by purine-nucleoside phosphorylase: O5O44_03750; purine-nucleoside phosphorylase: deoD.
dAMP <=> Deoxyadenosine. ATP + Deoxyadenosine <=> ADP + dAMP (R02089, EC 2.7.1.76). Catalysed by deoxyadenosine/deoxycytidine kinase: O5O44_07640.
L-Methionine <=> Methanethiol. L-Methionine + H2O <=> Methanethiol + Ammonia + 2-Oxobutanoate (R00654, EC 4.4.1.11). Catalysed by methionine-gamma-lyase: O5O44_10610.
L-Methionine <=> L-Methionine S-oxide. L-Methionine + Thioredoxin disulfide + H2O <=> L-Methionine S-oxide + Thioredoxin (R02025, EC 1.8.4.14). Catalysed by L-methionine (R)-S-oxide reductase: O5O44_14865.
Cob(I)yrinate a,c diamide <=> Adenosyl cobyrinate a,c diamide. Cob(I)yrinate a,c diamide + ATP <=> Adenosyl cobyrinate a,c diamide + Triphosphate (R05220, EC 2.5.1.17). Catalysed by cob(I)alamin adenosyltransferase: O5O44_12320.
Hypoxanthine <=> Adenine. Adenine + H2O <=> Hypoxanthine + Ammonia (R01244, EC 3.5.4.2). Catalysed by adenine deaminase: ade (O5O44_08160).
Hypoxanthine <=> Deoxyinosine. Deoxyinosine + Orthophosphate <=> Hypoxanthine + 2-Deoxy-D-ribose 1-phosphate (R02748, EC 2.4.2.1). Catalysed by purine-nucleoside phosphorylase: O5O44_03750; purine-nucleoside phosphorylase: deoD.
IMP <=> GMP. IMP + Ammonia + NADP+ <=> GMP + NADPH + H+ (R01134, EC 1.7.1.7). Catalysed by GMP reductase: O5O44_08760.
Dimethylallyl diphosphate <=> tRNA containing 6-isopentenyladenosine. Dimethylallyl diphosphate + tRNA adenine <=> Diphosphate + tRNA containing 6-isopentenyladenosine (R01122, EC 2.5.1.75). Catalysed by tRNA dimethylallyltransferase: miaA (O5O44_07995).
3-Methyl-2-oxobutanoic acid <=> [Dihydrolipoyllysine-residue (2-methylpropanoyl)transferase] S-(2-methylpropanoyl)dihydrolipoyllysine. 3-Methyl-2-oxobutanoic acid + Enzyme N6-(lipoyl)lysine <=> [Dihydrolipoyllysine-residue (2-methylpropanoyl)transferase] S-(2-methylpropanoyl)dihydrolipoyllysine + CO2 (R01701, EC 1.2.4.4). Catalysed by 2-oxoisovalerate dehydrogenase E1 component: O5O44_09180.
2-Oxobutanoate <=> Propanoyl-CoA. 2-Oxobutanoate + CoA <=> Propanoyl-CoA + Formate (R06987, EC 2.3.1.54). Catalysed by formate C-acetyltransferase: pflB.
2-Oxobutanoate <=> 2-(alpha-Hydroxypropyl)thiamine diphosphate. 2-Oxobutanoate + Thiamin diphosphate <=> 2-(alpha-Hydroxypropyl)thiamine diphosphate + CO2 (R10996, EC 1.2.4.4). Catalysed by 2-oxoisovalerate dehydrogenase E1 component: O5O44_09180.
2-(alpha-Hydroxypropyl)thiamine diphosphate <=> Enzyme N6-(S-propyldihydrolipoyl)lysine. 2-(alpha-Hydroxypropyl)thiamine diphosphate + Enzyme N6-(lipoyl)lysine <=> Enzyme N6-(S-propyldihydrolipoyl)lysine + Thiamin diphosphate (R10997, EC 1.2.4.4). Catalysed by 2-oxoisovalerate dehydrogenase E1 component: O5O44_09180.
(S)-3-Methyl-2-oxopentanoic acid <=> [Dihydrolipoyllysine-residue (2-methylpropanoyl)transferase] S-(2-methylbutanoyl)dihydrolipoyllysine. (S)-3-Methyl-2-oxopentanoic acid + Enzyme N6-(lipoyl)lysine <=> [Dihydrolipoyllysine-residue (2-methylpropanoyl)transferase] S-(2-methylbutanoyl)dihydrolipoyllysine + CO2 (R04225, EC 1.2.4.4). Catalysed by 2-oxoisovalerate dehydrogenase E1 component: O5O44_09180.
alpha-D-Glucose <=> D-Fructose (R00878, EC 5.3.1.5). Catalysed by xylose isomerase: xylA (O5O44_05220).
D-Fructose <=> D-Fructose 6-phosphate. ATP + D-Fructose <=> ADP + D-Fructose 6-phosphate (R00760, EC 2.7.1.4). Catalysed by fructokinase: O5O44_07350, O5O44_07420.
D-Fructose 1-phosphate <=> Glycerone phosphate. D-Fructose 1-phosphate <=> Glycerone phosphate + D-Glyceraldehyde (R02568, EC 4.1.2.13). Catalysed by fructose-bisphosphate aldolase, class II: fbaA; fructose-bisphosphate aldolase, class I: O5O44_14620.
alpha-D-Glucose <=> beta-D-Glucose (R01602, EC 5.1.3.3). Catalysed by aldose 1-epimerase: O5O44_08555.
alpha-D-Glucose <=> Dextrin. Dextrin + H2O <=> D-Glucose + Dextrin (R01791, EC 3.2.1.10, 3.2.1.3). Catalysed by oligo-1,6-glucosidase: O5O44_07390; glucan 1,4-alpha-glucosidase: O5O44_03540, O5O44_07395.
CTP <=> CMP. CTP + H2O <=> CMP + Diphosphate (R00515, EC 3.6.1.-). Catalysed by nucleoside triphosphate pyrophosphatase: O5O44_11835.
CMP <=> Cytidine. CMP + H2O <=> Cytidine + Orthophosphate (R00511, EC 3.1.3.5). Catalysed by 5'-nucleotidase: O5O44_07775; 5'/3'-nucleotidase: surE.
Cytidine <=> Uridine. Cytidine + H2O <=> Uridine + Ammonia (R01878, EC 3.5.4.5). Catalysed by cytidine deaminase: cdd (O5O44_03850).
Cytidine <=> Cytosine. Cytidine + Orthophosphate <=> Cytosine + alpha-D-Ribose 1-phosphate (R02296, EC 2.4.2.2). Catalysed by purine/pyrimidine-nucleoside phosphorylase: O5O44_00435.
CMP <=> Cytidine. ATP + Cytidine <=> ADP + CMP (R00513, EC 2.7.1.48). Catalysed by uridine kinase: udk (O5O44_04660).
CMP <=> Cytidine. UTP + Cytidine <=> UDP + CMP (R00516). Catalysed by uridine kinase: udk.
CMP <=> Cytidine. GTP + Cytidine <=> GDP + CMP (R00517, EC 2.7.1.48). Catalysed by uridine kinase: udk.
CMP <=> Cytidine. dATP + Cytidine <=> dADP + CMP (R01548). Catalysed by uridine kinase: udk.
CMP <=> Cytidine. dGTP + Cytidine <=> dGDP + CMP (R02091). Catalysed by uridine kinase: udk.
CMP <=> Cytidine. dCTP + Cytidine <=> dCDP + CMP (R02371). Catalysed by uridine kinase: udk.
CMP <=> Cytidine. dUTP + Cytidine <=> dUDP + CMP (R02372). Catalysed by uridine kinase: udk.
CDP <=> CMP. ATP + CMP <=> ADP + CDP (R00512, EC 2.7.4.25). Catalysed by CMP/dCMP kinase: cmk (O5O44_08860).
dUMP <=> dCMP. dCMP + H2O <=> dUMP + Ammonia (R01663, EC 3.5.4.12). Catalysed by dCMP deaminase: O5O44_00490.
L-Serine <=> Dehydroalanine. L-Serine <=> Dehydroalanine + H2O (R00590, EC 4.3.1.17). Catalysed by L-serine dehydratase: O5O44_10565.
L-Serine <=> L-Cysteine. L-Serine + Hydrogen sulfide <=> L-Cysteine + H2O (R00891, EC 4.2.1.22). Catalysed by cystathionine beta-synthase: O5O44_05435, O5O44_09885.
L-Serine <=> 5,10-Methylenetetrahydromethanopterin. L-Serine + 5,6,7,8-Tetrahydromethanopterin <=> 5,10-Methylenetetrahydromethanopterin + Glycine + H2O (R09099, EC 2.1.2.1). Catalysed by glycine hydroxymethyltransferase: glyA.
Chitobiose <=> N-Acetyl-D-glucosamine. Chitobiose + H2O <=> 2 N-Acetyl-D-glucosamine (R00022, EC 3.2.1.52). Catalysed by beta-N-acetylhexosaminidase: O5O44_08810.
Uroporphyrinogen I <=> Coproporphyrinogen I. Uroporphyrinogen I <=> Coproporphyrinogen I + 4 CO2 (R04972, EC 4.1.1.37). Catalysed by uroporphyrinogen decarboxylase: hemE.
Protoporphyrin <=> Magnesium protoporphyrin. ATP + Protoporphyrin + Magnesium cation + H2O <=> ADP + Orthophosphate + Magnesium protoporphyrin + 2 H+ (R03877, EC 6.6.1.1). Catalysed by magnesium chelatase subunit I: O5O44_05540.
Heme <=> Heme O. Heme + H2O + trans,trans-Farnesyl diphosphate <=> Heme O + Diphosphate (R07411, EC 2.5.1.141). Catalysed by heme o synthase: cyoE (O5O44_16275).
Heme O <=> Heme A. Heme O + H2O + 2 Acceptor <=> Heme A + 2 Reduced acceptor (R07412, EC 1.17.99.9). Catalysed by heme a synthase: O5O44_06570.
Hydroxyproline <=> L-1-Pyrroline-3-hydroxy-5-carboxylate. Hydroxyproline + NAD+ <=> L-1-Pyrroline-3-hydroxy-5-carboxylate + NADH + H+ (R03291, EC 1.5.1.2). Catalysed by pyrroline-5-carboxylate reductase: proC.
Hydroxyproline <=> L-1-Pyrroline-3-hydroxy-5-carboxylate. Hydroxyproline + NADP+ <=> L-1-Pyrroline-3-hydroxy-5-carboxylate + NADPH + H+ (R03293, EC 1.5.1.2). Catalysed by pyrroline-5-carboxylate reductase: proC.
alpha-D-Ribose 1-phosphate <=> D-Ribose 5-phosphate (R01057, EC 5.4.2.2). Catalysed by phosphoglucomutase: O5O44_05705, O5O44_10805.
UMP <=> UTP. UTP + H2O <=> UMP + Diphosphate (R00662, EC 3.6.1.-). Catalysed by nucleoside triphosphate pyrophosphatase: O5O44_11835.
UMP <=> Uridine. UMP + H2O <=> Uridine + Orthophosphate (R00963, EC 3.1.3.5). Catalysed by 5'-nucleotidase: O5O44_07775; 5'/3'-nucleotidase: surE.
UMP <=> Uracil. UMP + Diphosphate <=> Uracil + 5-Phospho-alpha-D-ribose 1-diphosphate (R00966, EC 2.4.2.9). Catalysed by uracil phosphoribosyltransferase: upp (O5O44_01745); pyrimidine operon attenuation protein / uracil phosphoribosyltransferase: O5O44_06685, pyrR (O5O44_08875).
UMP <=> Uridine. UTP + Uridine <=> UDP + UMP (R00967). Catalysed by uridine kinase: udk.
UMP <=> Uridine. GTP + Uridine <=> GDP + UMP (R00968, EC 2.7.1.48). Catalysed by uridine kinase: udk.
UMP <=> Uridine. ITP + Uridine <=> IDP + UMP (R00970). Catalysed by uridine kinase: udk.
UMP <=> Uridine. dGTP + Uridine <=> dGDP + UMP (R01880). Catalysed by uridine kinase: udk.
UMP <=> Uridine. dTTP + Uridine <=> dTDP + UMP (R02097). Catalysed by uridine kinase: udk.
UMP <=> Uridine. dCTP + Uridine <=> dCDP + UMP (R02327). Catalysed by uridine kinase: udk.
UMP <=> Uridine. dUTP + Uridine <=> dUDP + UMP (R02332). Catalysed by uridine kinase: udk.
Thiamin diphosphate <=> Thiamin monophosphate. Thiamin diphosphate + H2O <=> Thiamin monophosphate + Orthophosphate (R00615, EC 3.6.1.-). Catalysed by ribosome biogenesis GTPase / thiamine phosphate phosphatase: rsgA.
Thiamin diphosphate <=> Thiamin triphosphate. Thiamin diphosphate + ADP <=> Thiamin triphosphate + AMP (R11319, EC 2.7.4.3). Catalysed by adenylate kinase: O5O44_03975.
2-Polyprenyl-6-methoxy-1,4-benzoquinone <=> 2-Polyprenyl-3-methyl-6-methoxy-1,4-benzoquinone. 2-Polyprenyl-6-methoxy-1,4-benzoquinone + S-Adenosyl-L-methionine <=> 2-Polyprenyl-3-methyl-6-methoxy-1,4-benzoquinone + S-Adenosyl-L-homocysteine (R08774). Catalysed by demethylmenaquinone methyltransferase / 2-methoxy-6-polyprenyl-1,4-benzoquinol methylase: ubiE.
meso-2,6-Diaminoheptanedioate <=> UDP-N-acetylmuramoyl-L-alanyl-gamma-D-glutamyl-meso-2,6-diaminopimelate. ATP + UDP-N-acetylmuramoyl-L-alanyl-D-glutamate + meso-2,6-Diaminoheptanedioate <=> ADP + Orthophosphate + UDP-N-acetylmuramoyl-L-alanyl-gamma-D-glutamyl-meso-2,6-diaminopimelate (R02788, EC 6.3.2.13). Catalysed by UDP-N-acetylmuramoyl-L-alanyl-D-glutamate--2,6-diaminopimelate ligase: O5O44_13570.
UDP-N-acetylmuramoyl-L-alanyl-gamma-D-glutamyl-meso-2,6-diaminopimelate <=> UDP-N-acetylmuramoyl-L-alanyl-D-glutamyl-6-carboxy-L-lysyl-D-alanyl-D-alanine. ATP + UDP-N-acetylmuramoyl-L-alanyl-gamma-D-glutamyl-meso-2,6-diaminopimelate + D-Alanyl-D-alanine <=> ADP + Orthophosphate + UDP-N-acetylmuramoyl-L-alanyl-D-glutamyl-6-carboxy-L-lysyl-D-alanyl-D-alanine (R04617, EC 6.3.2.10). Catalysed by UDP-N-acetylmuramoyl-tripeptide--D-alanyl-D-alanine ligase: murF (O5O44_03830).
UDP-N-acetylmuramoyl-L-alanyl-D-glutamyl-6-carboxy-L-lysyl-D-alanyl-D-alanine <=> Undecaprenyl-diphospho-N-acetylmuramoyl-L-alanyl-D-glutamyl-meso-2,6-diaminopimeloyl-D-alanyl-D-alanine. UDP-N-acetylmuramoyl-L-alanyl-D-glutamyl-6-carboxy-L-lysyl-D-alanyl-D-alanine + di-trans,poly-cis-Undecaprenyl phosphate <=> UMP + Undecaprenyl-diphospho-N-acetylmuramoyl-L-alanyl-D-glutamyl-meso-2,6-diaminopimeloyl-D-alanyl-D-alanine (R05630, EC 2.7.8.13). Catalysed by phospho-N-acetylmuramoyl-pentapeptide-transferase: mraY (O5O44_13565).
Undecaprenyl-diphospho-N-acetylmuramoyl-L-alanyl-D-glutamyl-meso-2,6-diaminopimeloyl-D-alanyl-D-alanine <=> Undecaprenyl-diphospho-N-acetylmuramoyl-(N-acetylglucosamine)-L-alanyl-D-glutamyl-meso-2,6-diaminopimeloyl-D-alanyl-D-alanine. Undecaprenyl-diphospho-N-acetylmuramoyl-L-alanyl-D-glutamyl-meso-2,6-diaminopimeloyl-D-alanyl-D-alanine + UDP-N-acetyl-alpha-D-glucosamine <=> Undecaprenyl-diphospho-N-acetylmuramoyl-(N-acetylglucosamine)-L-alanyl-D-glutamyl-meso-2,6-diaminopimeloyl-D-alanyl-D-alanine + UDP (R05032, EC 2.4.1.227). Catalysed by UDP-N-acetylglucosamine--N-acetylmuramyl-(pentapeptide) pyrophosphoryl-undecaprenol N-acetylglucosamine transferase: murG (O5O44_13550).
Sucrose <=> D-Glucose + D-Fructose. Sucrose + H2O <=> D-Fructose + D-Glucose (R00801, EC 3.2.1.10, 3.2.1.20). Catalysed by oligo-1,6-glucosidase: O5O44_07390; alpha-glucosidase: O5O44_01270.
alpha,alpha-Trehalose <=> D-Glucose. alpha,alpha-Trehalose + H2O <=> 2 D-Glucose (R00010, EC 3.2.1.28). Catalysed by alpha,alpha-trehalase: O5O44_07410.
Cellobiose <=> D-Glucose. Cellobiose + H2O <=> 2 D-Glucose (R00306, EC 3.2.1.21). Catalysed by beta-glucosidase: O5O44_04855, O5O44_05010, O5O44_05020, bglX.
Cellodextrin <=> Cellobiose. Cellodextrin + (n-2) H2O <=> (n-2) D-Glucose + Cellobiose (R02887, EC 3.2.1.21). Catalysed by beta-glucosidase: O5O44_04855, O5O44_05010, O5O44_05020, bglX.
beta-D-Glucoside <=> D-Glucose. beta-D-Glucoside + H2O <=> D-Glucose + ROH (R03527, EC 3.2.1.21). Catalysed by beta-glucosidase: O5O44_04855, O5O44_05010, O5O44_05020, bglX.
D-Glucuronolactone <=> D-Glucarate. D-Glucuronolactone + NAD+ + 2 H2O <=> D-Glucarate + NADH + H+ (R02957, EC 1.2.1.3). Catalysed by aldehyde dehydrogenase (NAD+): O5O44_10590.
L-Arabinose <=> L-Ribulose (R01761, EC 5.3.1.4). Catalysed by L-arabinose isomerase: O5O44_04925.
O-Succinyl-L-homoserine <=> L-Homocysteine. O-Succinyl-L-homoserine + Hydrogen sulfide <=> L-Homocysteine + Succinate (R01288, EC 2.5.1.-). Catalysed by O-succinylhomoserine sulfhydrylase: O5O44_15730.
Indole-3-acetaldehyde <=> Indole-3-acetate. Indole-3-acetaldehyde + NAD+ + H2O <=> Indole-3-acetate + NADH + H+ (R02678, EC 1.2.1.3). Catalysed by aldehyde dehydrogenase (NAD+): O5O44_10590.
L-Formylkynurenine <=> Formylanthranilate. L-Formylkynurenine + H2O <=> Formylanthranilate + L-Alanine (R03936, EC 3.7.1.3). Catalysed by kynureninase: kynU.
Anthranilate <=> L-Kynurenine. L-Kynurenine + H2O <=> Anthranilate + L-Alanine (R00987, EC 3.7.1.3). Catalysed by kynureninase: kynU.
3-Hydroxyanthranilate <=> Cinnavalininate. 2 3-Hydroxyanthranilate + 4 Oxygen <=> Cinnavalininate + 2 Superoxide + 2 Hydrogen peroxide + 2 H+ (R02670, EC 1.11.1.21). Catalysed by catalase-peroxidase: katG.
Nicotinate D-ribonucleotide <=> Nicotinate D-ribonucleoside. Nicotinate D-ribonucleotide + H2O <=> Nicotinate D-ribonucleoside + Orthophosphate (R03346, EC 3.1.3.5). Catalysed by 5'-nucleotidase: O5O44_07775; 5'/3'-nucleotidase: surE.
Nicotinate D-ribonucleoside <=> Nicotinate. Nicotinate D-ribonucleoside + Orthophosphate <=> Nicotinate + alpha-D-Ribose 1-phosphate + H+ (R02295, EC 2.4.2.1). Catalysed by purine-nucleoside phosphorylase: O5O44_03750; purine-nucleoside phosphorylase: deoD.
NAD+ <=> NADP+. ATP + NAD+ <=> ADP + NADP+ (R00104, EC 2.7.1.23). Catalysed by NAD+ kinase: O5O44_16145.
NAD+ <=> Nicotinamide. NAD+ + Histone N6-acetyl-L-lysine + H2O <=> Nicotinamide + Histone-L-lysine + O-Acetyl-ADP-ribose + H+ (R10633, EC 2.3.1.286). Catalysed by NAD-dependent protein deacetylase/lipoamidase: O5O44_05910.
NAD+ <=> Nicotinamide. NAD+ + Protein N6-acetyl-L-lysine + H2O <=> Nicotinamide + Protein lysine + O-Acetyl-ADP-ribose + H+ (R10634, EC 2.3.1.286). Catalysed by NAD-dependent protein deacetylase/lipoamidase: O5O44_05910.
dGDP <=> dGTP. dGTP + Pyruvate <=> dGDP + Phosphoenolpyruvate (R01858, EC 2.7.1.40). Catalysed by pyruvate kinase: pyk.
dGDP <=> dGMP. ATP + dGMP <=> ADP + dGDP (R02090, EC 2.7.4.8). Catalysed by guanylate kinase: gmk.
dCDP <=> dCMP. ATP + dCMP <=> ADP + dCDP (R01665, EC 2.7.4.25). Catalysed by CMP/dCMP kinase: cmk.
Links Enzyme N6-(lipoyl)lysine + 4-Methyl-2-oxopentanoate and [Dihydrolipoyllysine-residue (2-methylpropanoyl)transferase] S-(3-methylbutanoyl)dihydrolipoyllysine. 4-Methyl-2-oxopentanoate + Enzyme N6-(lipoyl)lysine <=> [Dihydrolipoyllysine-residue (2-methylpropanoyl)transferase] S-(3-methylbutanoyl)dihydrolipoyllysine + CO2 (R01702, EC 1.2.4.4). Catalysed by 2-oxoisovalerate dehydrogenase E1 component: O5O44_09180.
L-Alanine <=> Pyruvate. L-Alanine + NAD+ + H2O <=> Pyruvate + Ammonia + NADH + H+ (R00396, EC 1.4.1.1). Catalysed by alanine dehydrogenase: ald (O5O44_02975), O5O44_09560.
L-Alanine <=> D-Alanine (R00401, EC 5.1.1.1). Catalysed by alanine racemase: alr (O5O44_01110).
Indole <=> L-Tryptophan. L-Serine + Indole <=> L-Tryptophan + H2O (R00674, EC 4.2.1.20). Catalysed by tryptophan synthase alpha chain: trpA; tryptophan synthase beta chain: trpB.
Pyridoxal phosphate <=> Pyridoxamine phosphate. Pyridoxamine phosphate + H2O + Oxygen <=> Pyridoxal phosphate + Ammonia + Hydrogen peroxide (R00277, EC 1.4.3.5). Catalysed by pyridoxamine 5'-phosphate oxidase: pdxH.
2-Dehydro-3-deoxy-D-gluconate <=> (4S)-4,6-Dihydroxy-2,5-dioxohexanoate. 2-Dehydro-3-deoxy-D-gluconate + NAD+ <=> (4S)-4,6-Dihydroxy-2,5-dioxohexanoate + NADH + H+ (R01542, EC 1.1.1.127). Catalysed by 2-dehydro-3-deoxy-D-gluconate 5-dehydrogenase: O5O44_09705.
Thymine <=> Thymidine. Thymidine + Orthophosphate <=> Thymine + 2-Deoxy-D-ribose 1-phosphate (R01570, EC 2.4.2.2, 2.4.2.4). Catalysed by thymidine phosphorylase: O5O44_14665; purine/pyrimidine-nucleoside phosphorylase: O5O44_00435.

This pathway is Metabolic pathways - Algibacter luteus.
KEGG pathway alut01100
